Vitamin B12 metabolism in Salmonella enterica subsp enterica serovar Bareilly str 07 0873
Subsystem of AGORA2 Salmonella enterica subsp enterica serovar Bareilly str 07 0873, a genome-scale metabolic model of Salmonella enterica subsp enterica serovar Bareilly str 07 0873, version 2.01. It holds 36 reactions and 30 genes.

reaction | equation | compartment | EC | gene rule | PMID
CBIAT: Cobinamide adenyltransferase | ATP + Cobinamide + H+ <-> Adenosyl cobinamide + triphosphate(5-) | cytosol | 2.5.1.17 | L091_RS0121310 | -
ADOCBIK: Adenosyl cobinamide kinase | Adenosyl cobinamide + ATP -> Adenosyl cobinamide phosphate + ADP + H+ | cytosol | 2.7.1.156 | L091_RS0108075 or (WP_000951817.1 or L091_RS0105595) | -
ACBIPGT: Adenosyl cobinamide phosphate guanyltransferase | Adenosyl cobinamide phosphate + GTP + H+ -> Adenosine-GDP-cobinamide + Diphosphate | cytosol | 2.7.1.156 | 1328327.3.1656_35.peg | -
ADOCBLS: Adenosylcobalamin 5-phosphate synthase | Adenosine-GDP-cobinamide + N1-(alpha-D-ribosyl)-5,6-dimethylbenzimidazole -> Adenosylcobalamin + GMP + H+ | cytosol | 3.1.3.73 | 1328327.3.1655_37.peg | -
ADOCBIK2: Adenosyl cobinamide kinase (GTP) | Adenosyl cobinamide + GTP -> Adenosyl cobinamide phosphate + GDP + H+ | cytosol | 2.7.1.156 | L091_RS0108075 or (L091_RS0105595 or WP_000951817.1) | -
CBL2D: NADH cobIIalamin oxidoreductase | 2 Cob(I)alamin + H+ + NAD+ <-> 2 Cob(II)alamin + NADH | cytosol | 1.16.1.4 | L091_RS0108250 | -
CPC3MT: precorrin-3B C17-methyltransferase | S-Adenosyl-L-methionine + cobalt-precorrin 3 -> S-Adenosyl-L-homocysteine + cobalt-precorrin 4 | cytosol | 2.1.1.131 | 1328327.3.1665_9.peg or 1328327.3.1666_9.peg | -
P1CM: S adenosyl L methionine precorrin 1 C methyltransferase | S-Adenosyl-L-methionine + Precorrin 1 <-> S-Adenosyl-L-homocysteine + dihydrosirohydrochlorin | cytosol | - | L091_RS0110940 | -
UPP3MT3: S adenosyl L methionine uroporphyrinogen III C methyltransferase | S-Adenosyl-L-methionine + Uroporphyrinogen III <-> S-Adenosyl-L-homocysteine + H+ + Precorrin 1 | cytosol | - | L091_RS0110940 | -
PC20M: precorrin-2 C20-methyltransferase | S-Adenosyl-L-methionine + dihydrosirohydrochlorin -> S-Adenosyl-L-homocysteine + H+ + Precorrin 3 A | cytosol | 2.1.1.130 | 1328327.3.1662.peg | -
SHCHD2: sirohydrochlorin dehydrogenase (NAD) | dihydrosirohydrochlorin + NAD+ -> H+ + NADH + sirohydrochlorin | cytosol | 1.3.1.76, 2.1.1.107 | 1328327.3.2247_1_2.peg or 1328327.3.2247_1_2.peg | -
SHCHCC2: sirohydrochlorin cobaltochelatase, irreversible | Co2+ + sirohydrochlorin -> cobalt-precorrin 2 + H+ | cytosol | 4.99.1.3 | 1328327.3.1663_3.peg | -
SHCHF: sirohydrochlorin ferrochelatase | Fe2+ + sirohydrochlorin -> 3 H+ + Siroheme | cytosol | 2.1.1.107, 1.3.1.76, 4.99.1.4 | L091_RS0108110 or L091_RS0110940 | -
CPC4MT: precorrin-4 C11-methyltransferase | S-Adenosyl-L-methionine + cobalt-precorrin 4 -> S-Adenosyl-L-homocysteine + cobalt-precorrin 5 + H+ | cytosol | 2.1.1.133 | - | -
CPC5MT: precorrin-5 C1-methyltransferase | S-Adenosyl-L-methionine + cobalt-precorrin 5 + H2O -> Acetaldehyde + S-Adenosyl-L-homocysteine + cobalt-precorrin 6 + H+ | cytosol | 2.1.1.- | - | -
CPC6R: precorrin-6A reductase | cobalt-precorrin 6 + H+ + NADPH -> cobalt-dihydro-precorrin 6 + NADP+ | cytosol | 1.3.1.54 | 1328327.3.1664_15.peg | -
CPC6MT: precorrin-6Y C5,15-methyltransferase (decarboxylating) | 2 S-Adenosyl-L-methionine + cobalt-dihydro-precorrin 6 -> 2 S-Adenosyl-L-homocysteine + CO2 + cobalt-precorrin 8 + H+ | cytosol | 2.1.1.132 | 1328327.3.1669_21.peg | -
CPC8MM: precorrin-8X methylmutase | cobalt-precorrin 8 <-> Cobyrinate | cytosol | 5.4.1.2 | 1328327.3.1671_24.peg | -
CYRDAS: Cob(II)yrinate a,c-diamide synthase (glutamine-hydrolysing) | 2 ATP + Cobyrinate + 2 L-glutamine + H2O -> 2 ADP + Cob(II)yrinate a,c diamide + 2 L-glutamate + H+ + Diphosphate | cytosol | 6.3.1.- | 1328327.3.1673_27.peg | -
CYRDAR: cob(II)yrinic acid a,c-diamide reductase | 2 Cob(II)yrinate a,c diamide + NADH -> 2 Cob(I)yrinate a,c diamide + H+ + NAD+ | cytosol | 1.16.8.1 | - | -
CYRDAAT: cob(I)yrinic acid a,c-diamide adenosyltransferase | ATP + Cob(I)yrinate a,c diamide + H+ -> Adenosyl cobyrinate diamide + triphosphate(5-) | cytosol | 2.5.1.17 | 1328327.3.1689_31.peg or 1328327.3.4309_31.peg | -
ADCYRS: adenosylcobyric acid synthase (glutamine-hydrolysing) | Adenosyl cobyrinate diamide + 4 ATP + 4 L-glutamine + 4 H2O -> adenosyl-cobyric acid + 4 ADP + 4 L-glutamate + 4 H+ + 4 phosphate | cytosol | 6.3.5.10 | 1328327.3.1657.peg | -
ADCPS1: adenosylcobinamide-phosphate synthase | adenosyl-cobyric acid + 1-Aminopropan-2-ol + ATP -> Adenosyl cobinamide + ADP + H+ + phosphate | cytosol | 6.3.1.10 | 1328327.3.473.peg | -
ADCPS2: adenosylcobinamide-phosphate synthase | adenosyl-cobyric acid + D-1-Aminopropan-2-ol O-phosphate + ATP -> Adenosyl cobinamide phosphate + ADP + H+ + phosphate | cytosol | 6.3.1.10 | 1328327.3.1672_33.peg | -
CPC5MT2: Precorrin-5 C1-methyltransferase, step 2 | S-Adenosyl-L-methionine + Cobalt-precorrin-5b -> S-Adenosyl-L-homocysteine + cobalt-precorrin 6 | cytosol | - | 1328327.3.1670_13.peg | -
CPPPGO2: Oxygen Independent coproporphyrinogen-III oxidase | 2 S-Adenosyl-L-methionine + Coproporphyrinogen III -> 2 CO2 + 2 5-Deoxyadenosine + 2 L-methionine + Protoporphyrinogen IX | cytosol | 1.3.99.22 | L091_RS0118590 | -
PPPGO3: protoporphyrinogen oxidase (anaerobic) | 3 Fumarate + Protoporphyrinogen IX -> Protoporphyrin + 3 Succinate | cytosol | 1.3.3.4 | L091_RS0115855 | -
LTHRK: L threonine kinase | ATP + L-threonine -> ADP + H+ + L-Threonine O-3-phosphate | cytosol | 2.7.1.177 | - | -
THRPD: threonine-phosphate decarboxylase | H+ + L-Threonine O-3-phosphate -> D-1-Aminopropan-2-ol O-phosphate + CO2 | cytosol | 4.1.1.81 | 1328327.3.2977.peg | -
PC17M: precorrin-3B C17-methyltransferase | S-Adenosyl-L-methionine + Precorrin 3B -> S-Adenosyl-L-homocysteine + 3 H+ + Precorrin 4 | cytosol | 2.1.1.131 | 1328327.3.1665_9.peg or 1328327.3.1666_9.peg | -
PC11M: precorrin-4 C11-methyltransferase | S-Adenosyl-L-methionine + Precorrin 4 -> S-Adenosyl-L-homocysteine + H+ + Precorrin 5 | cytosol | 2.1.1.133 | 1328327.3.1667.peg | -
PC6AR: precorrin-6A reductase | H+ + NADPH + Precorrin 6A -> NADP+ + Precorrin 6B | cytosol | 1.3.1.54 | 1328327.3.1664_15.peg | -
PC6YM: precorrin-6Y C5,15-methyltransferase (decarboxylating) | 2 S-Adenosyl-L-methionine + Precorrin 6B -> 2 S-Adenosyl-L-homocysteine + CO2 + 2 H+ + Precorrin 8 | cytosol | 2.1.1.132 | 1328327.3.1668_17.peg | -
PC8XM: precorrin-8X methylmutase | H+ + Precorrin 8 -> Hydrogenobyrinate | cytosol | 5.4.1.2 | 1328327.3.1671_24.peg | -
R05224: Hydrogenobyrinate  <=> Hydrogenobyrinate a,c diamide | 2 ATP + 2 L-glutamine + H2O + Hydrogenobyrinate -> 2 ADP + 2 L-glutamate + H+ + Hydrogenobyrinate a,c diamide + Diphosphate | cytosol | 6.3.5.9, 6.3.5.11 | 1328327.3.1673_27.peg | -
RZ5PP: alpha-ribazole 5-phosphate phosphatase | N1-(5-Phospho-alpha-D-ribosyl)-5,6-dimethylbenzimidazole + H2O -> phosphate + N1-(alpha-D-ribosyl)-5,6-dimethylbenzimidazole | cytosol | 3.1.3.- | L091_RS0114610 | -

Genes: 1328327.3.1656_35.peg, 1328327.3.473.peg, 1328327.3.1672_33.peg, 1328327.3.1657.peg, L091_RS0108075, WP_000951817.1, L091_RS0105595, 1328327.3.1655_37.peg, L091_RS0121310, L091_RS0108250, 1328327.3.1665_9.peg, 1328327.3.1666_9.peg, 1328327.3.1670_13.peg, 1328327.3.1669_21.peg, 1328327.3.1664_15.peg, 1328327.3.1671_24.peg, L091_RS0118590, 1328327.3.1689_31.peg, 1328327.3.4309_31.peg, 1328327.3.1673_27.peg, L091_RS0110940, 1328327.3.1667.peg, 1328327.3.1662.peg, 1328327.3.1668_17.peg, L091_RS0115855, L091_RS0114610, 1328327.3.1663_3.peg, 1328327.3.2247_1_2.peg, L091_RS0108110, 1328327.3.2977.peg